Cecum.out.p_ctg.gfa.seq.fa.len.linear.fa.bin.510 (ParkinsonLab/ChickenGIT_modeling): formaldehyde assimilation II (assimilatory RuMP Cycle)
Organism: an organism or community that the file does not name
20 reactions and 3 genes.

reaction | equation | compartment | EC | gene rule | PMID
rxn00545_c0: ATP:D-fructose-6-phosphate 1-phosphotransferase | ATP + D-fructose-6-phosphate → H+ + ADP + D-fructose-1,6-bisphosphate | cytosol | 2.7.1.11 | sequence_1_126995_125862 | -
rxn00786_c0: D-fructose-1,6-bisphosphate D-glyceraldehyde-3-phosphate-lyase (glycerone-phosphate-forming) | D-fructose-1,6-bisphosphate ⇌ Glycerone-phosphate + Glyceraldehyde3-phosphate | cytosol | 4.1.2.13, 4.1.2.7 | sequence_1_68441_67521 | -
rxn01334_c0: Sedoheptulose 1,7-bisphosphate D-glyceraldehyde-3-phosphate-lyase | Sedoheptulose 1,7-bisphosphate ⇌ Glycerone-phosphate + D-Erythrose4-phosphate | cytosol | 4.1.2.13, 4.1.2.7 | sequence_1_68441_67521 | -
rxn01870_c0: D-Fructose 1-phosphate D-glyceraldehyde-3-phosphate-lyase | D-fructose-1-phosphate ⇌ Glycerone-phosphate + D-Glyceraldehyde | cytosol | 4.1.2.13, 4.1.2.7 | sequence_1_68441_67521 | -
rxn15116_c0: beta-D-fructose-1,6-bisphosphate D-glyceraldehyde-3-phosphate-lyase (glycerone-phosphate-forming) | 1,6-di-O-phosphonato-beta-D-fructofuranose ⇌ Glycerone-phosphate + Glyceraldehyde3-phosphate | cytosol | 4.1.2.13, 4.1.2.7 | sequence_1_68441_67521 | -
rxn00554_c0: CTP:D-fructose-6-phosphate 1-phosphotransferase | CTP + D-fructose-6-phosphate → H+ + CDP + D-fructose-1,6-bisphosphate | cytosol | 2.7.1.11 | sequence_1_126995_125862 | -
rxn00556_c0: UTP:D-fructose-6-phosphate 1-phosphotransferase | UTP + D-fructose-6-phosphate → H+ + UDP + D-fructose-1,6-bisphosphate | cytosol | 2.7.1.11 | sequence_1_126995_125862 | -
rxn00557_c0: ITP:D-fructose-6-phosphate 1-phosphotransferase | ITP + D-fructose-6-phosphate → H+ + IDP + D-fructose-1,6-bisphosphate | cytosol | 2.7.1.11 | sequence_1_126995_125862 | -
rxn01343_c0: ATP:Sedoheptulose 7-phosphate 1-phosphotransferase | ATP + Sedoheptulose7-phosphate → H+ + ADP + Sedoheptulose 1,7-bisphosphate | cytosol | 2.7.1.11 | sequence_1_126995_125862 | -
rxn01346_c0: CTP:Sedoheptulose 7-phosphate 1-phosphotransferase | CTP + Sedoheptulose7-phosphate → H+ + CDP + Sedoheptulose 1,7-bisphosphate | cytosol | 2.7.1.11 | sequence_1_126995_125862 | -
rxn01347_c0: UTP:Sedoheptulose 7-phosphate 1-phosphotransferase | UTP + Sedoheptulose7-phosphate → H+ + UDP + Sedoheptulose 1,7-bisphosphate | cytosol | 2.7.1.11 | sequence_1_126995_125862 | -
rxn01348_c0: ITP:Sedoheptulose 7-phosphate 1-phosphotransferase | ITP + Sedoheptulose7-phosphate → H+ + IDP + Sedoheptulose 1,7-bisphosphate | cytosol | 2.7.1.11 | sequence_1_126995_125862 | -
rxn02314_c0: ATP:D-tagatose-6-phosphate 1-phosphotransferase | ATP + D-Tagatose 6-phosphate → H+ + ADP + D-Tagatose 1,6-biphosphate | cytosol | 2.7.1.11 | sequence_1_126995_125862 or sequence_1_860320_859406 | -
rxn02315_c0: CTP:D-Tagatose 6-phosphate 1-phosphotransferase | CTP + D-Tagatose 6-phosphate → H+ + CDP + D-Tagatose 1,6-biphosphate | cytosol | 2.7.1.11 | sequence_1_126995_125862 | -
rxn02316_c0: UTP:D-Tagatose 6-phosphate 1-phosphotransferase | UTP + D-Tagatose 6-phosphate → H+ + UDP + D-Tagatose 1,6-biphosphate | cytosol | 2.7.1.11 | sequence_1_126995_125862 | -
rxn02317_c0: ITP:D-Tagatose 6-phosphate 1-phosphotransferase | ITP + D-Tagatose 6-phosphate → H+ + IDP + D-Tagatose 1,6-biphosphate | cytosol | 2.7.1.11 | sequence_1_126995_125862 | -
rxn15063_c0: CTP:D-fructose-6-phosphate 1-phosphotransferase | CTP + 6-O-phosphonato-beta-D-fructofuranose → H+ + CDP + 1,6-di-O-phosphonato-beta-D-fructofuranose | cytosol | 2.7.1.11 | sequence_1_126995_125862 | -
rxn15065_c0: UTP:D-fructose-6-phosphate 1-phosphotransferase | UTP + 6-O-phosphonato-beta-D-fructofuranose → H+ + UDP + 1,6-di-O-phosphonato-beta-D-fructofuranose | cytosol | 2.7.1.11 | sequence_1_126995_125862 | -
rxn15066_c0: ITP:D-fructose-6-phosphate 1-phosphotransferase | ITP + 6-O-phosphonato-beta-D-fructofuranose → H+ + IDP + 1,6-di-O-phosphonato-beta-D-fructofuranose | cytosol | 2.7.1.11 | sequence_1_126995_125862 | -
rxn15493_c0: ATP:D-fructose-6-phosphate 1-phosphotransferase | ATP + 6-O-phosphonato-beta-D-fructofuranose → H+ + ADP + 1,6-di-O-phosphonato-beta-D-fructofuranose | cytosol | 2.7.1.11 | sequence_1_126995_125862 | -